Glutamate metabolism in Helicobacter pylori NQ4099
Subsystem of AGORA2 Helicobacter pylori NQ4099, a genome-scale metabolic model of Helicobacter pylori NQ4099, version 2.01. It holds 8 reactions and 9 genes.
Reactions are grouped by the subsystem they have in other AGORA2 strains.

reaction | equation | compartment | EC | gene rule | PMID
glutamate racemase | D-Glutamate <-> L-glutamate | cytoplasm | 5.1.1.3 | 992026.3.722.peg | -
ATP:L-glutamate 1-phosphotransferase | ATP + L-glutamate + H+ <-> ADP + L-Glutamyl 1-phosphate | cytoplasm | - | WP_000880019.1 or AYS69_RS01915 | -
Glutamine Synthetase | ATP + L-glutamate + Ammonium -> ADP + L-glutamine + H+ + phosphate | cytoplasm | 6.3.1.2 | 992026.3.687_18.peg | -
L-Glutamate:NADP+ oxidoreductase (transaminating) | 2 L-glutamate + NADP+ <-> 2-Oxoglutarate + L-glutamine + H+ + NADPH | cytoplasm | 1.4.1.13 | unknown gene and AYS69_RS07405 | -
glutamate dehydrogenase (NADP) | L-glutamate + H2O + NADP+ <-> 2-Oxoglutarate + H+ + NADPH + Ammonium | cytoplasm | 1.4.1.4 | 992026.3.877_8.peg | -
Glutamate Decarboxylase | L-glutamate + H+ -> 4-Aminobutanoate + CO2 | cytoplasm | 4.1.1.15 | AYS69_RS04005 or WP_001158575.1 | -
1-pyrroline-5-carboxylate dehydrogenase | 1-Pyrroline-5-carboxylate + 2 H2O + NAD+ -> L-glutamate + H+ + NADH | cytoplasm | 1.5.1.12 | AYS69_RS00725 | -
1-pyrroline-5-carboxylate dehydrogenase | L-Glutamate 5-semialdehyde + H2O + NAD+ -> L-glutamate + 2 H+ + NADH | cytoplasm | 1.5.1.12 | AYS69_RS00725 | -